Nucleotides and nucleic acids in Bacillus amyloliquefaciens DSM 7
Subsystem of EMBL GEMs Bacillus amyloliquefaciens DSM 7, a genome-scale metabolic model of Bacillus amyloliquefaciens DSM 7. It holds 13 reactions and 8 genes.
The model file names no subsystems; reactions are grouped by the subsystem or pathway that their identifiers have in BiGG, VMH, KEGG or MetaCyc, so a group may be only a fragment of its pathway.

- H2O + 3'-AMP => Adenosine + Phosphate in the cytosol. 3  nucleotidase  3  AMP (EC 3.1.3.6), encoded by WP_076983894.1.
- H2O + 3'-UMP => Phosphate + Uridine in the cytosol. 3  nucleotidase  3  UMP (EC 3.1.3.6), encoded by WP_076983894.1.
- H2O + 3'-cmp => Cytidine + Phosphate in the cytosol. 3  nucleotidase  3  cMP (EC 3.1.3.6), encoded by WP_076983894.1.
- H2O + 3'-GMP => Guanosine + Phosphate in the cytosol. 3  nucleotidase  guanosine 3  phosphate (EC 3.1.3.6), encoded by WP_076983894.1.
- ATP + Deoxycytidine => ADP + DCMP + H+ in the cytosol. Deoxycytidine kinase (EC 2.7.1.145, 2.7.1.213, 2.7.1.74), encoded by WP_013350733.1.
- ATP + Deoxyinosine => ADP + DIMP in the cytosol. Deoxyinosine kinase, encoded by WP_013350734.1.
- GTP + NAD+ => GDP + H+ + NADP+ in the cytosol. NAD kinase  GTP (EC 2.7.1.23), encoded by WP_013351841.1.
- DATP + NAD+ => DADP + H+ + NADP+ in the cytosol. NAD kinase  dATP (EC 2.7.1.23), encoded by WP_013351841.1.
- DGTP + NAD+ => DGDP + H+ + NADP+ in the cytosol. NAD kinase  dGTP (EC 2.7.1.23), encoded by WP_013351841.1.
- DCTP + NAD+ => DCDP + H+ + NADP+ in the cytosol. NAD kinase  dCTP (EC 2.7.1.23), encoded by WP_013351841.1.
- DTTP + NAD+ => DTDP + H+ + NADP+ in the cytosol. NAD kinase  dTTP (EC 2.7.1.23), encoded by WP_013351841.1.
- ATP + N2-Formyl-N1-(5-phospho-D-ribosyl)glycinamide + L-Glutamine + H2O => ADP + 2-(Formamido)-N1-(5-phospho-D-ribosyl)acetamidine + L-Glutamate + 2 H+ + Phosphate in the cytosol. Phosphoribosylformylglycinamidine synthase (EC 6.3.5.3), encoded by WP_013351278.1 and WP_013351279.1 and WP_013351280.1.
- ATP + 2-(Formamido)-N1-(5-phospho-D-ribosyl)acetamidine => ADP + 5-amino-1-(5-phospho-D-ribosyl)imidazole + H+ + Phosphate in the cytosol. Phosphoribosylaminoimidazole synthetase (EC 6.3.3.1), encoded by WP_013351282.1.

Genes: WP_076983894.1, WP_013350733.1, WP_013350734.1, WP_013351841.1, WP_013351282.1, WP_013351278.1, WP_013351279.1, WP_013351280.1